A KEGG organism pathway
Organism: Dyella thiooxydans (Prokaryotes > Bacteria > other Gammaproteobacteria > Dyella) (part 5 of 7)
Genes are placed on KEGG's reference pathway by orthology. The organism may not use every step.

[Further reactions]
* Coproporphyrin III <=> Fe-coproporphyrin III. Fe-coproporphyrin III + 2 H+ <=> Coproporphyrin III + Fe2+ (R11329, EC 4.99.1.9). Catalysed by protoporphyrin/coproporphyrin ferrochelatase: ATSB10_33120.
* Oxaloacetate <=> L-Aspartate. L-Aspartate + 2-Oxoglutarate <=> Oxaloacetate + L-Glutamate (R00355, EC 2.6.1.1). Catalysed by aspartate aminotransferase: ATSB10_02080.
* Pyruvate <=> L-Alanine. L-Alanine + 2-Oxoglutarate <=> Pyruvate + L-Glutamate (R00258, EC 2.6.1.2). Catalysed by alanine-synthesizing transaminase: ATSB10_25020.
* Anthraniloyl-CoA <=> 2-Methylquinolin-4-ol. Anthraniloyl-CoA + 2 Malonyl-CoA <=> 2-Methylquinolin-4-ol + 3 CO2 + 3 CoA (R12049, EC 2.3.1.-). Catalysed by acyl carrier protein: ATSB10_05630, ATSB10_15210, ATSB10_15290, ATSB10_17550, ATSB10_27110.
* Indoleglycerol phosphate <=> Indole. Indoleglycerol phosphate <=> Indole + D-Glyceraldehyde 3-phosphate (R02340, EC 4.2.1.20). Catalysed by tryptophan synthase alpha chain: ATSB10_03410; tryptophan synthase beta chain: ATSB10_03400.
* Nitrite <=> Nitric oxide. Nitric oxide + H2O + Ferricytochrome c <=> Nitrite + Ferrocytochrome c + H+ (R00783, EC 1.7.2.1). Catalysed by nitrite reductase (NO-forming): ATSB10_14550, ATSB10_27920.
* Nitrite <=> Nitric oxide. Nitric oxide + H2O + Oxidized azurin <=> Nitrite + Reduced azurin + H+ (R00785, EC 1.7.2.1). Catalysed by nitrite reductase (NO-forming): ATSB10_14550, ATSB10_27920.
* Nitric oxide <=> Nitrous oxide. 2 Nitric oxide + 2 Ferrocytochrome c + 2 H+ <=> Nitrous oxide + 2 Ferricytochrome c + H2O (R00294, EC 1.7.2.5). Catalysed by nitric oxide reductase subunit B: ATSB10_28010.
* Acetate <=> Acetyl-CoA. ATP + Acetate + CoA <=> AMP + Diphosphate + Acetyl-CoA (R00235, EC 6.2.1.1). Catalysed by acetyl-CoA synthetase: ATSB10_29430.
* 5,10-Methylenetetrahydrofolate <=> 5-Methyltetrahydrofolate. 5-Methyltetrahydrofolate + NAD+ <=> 5,10-Methylenetetrahydrofolate + NADH + H+ (R07168, EC 1.5.1.54). Catalysed by methylenetetrahydrofolate reductase (NADH): ATSB10_23440.
* Thiamin monophosphate <=> Thiamine. Thiamin monophosphate + H2O <=> Thiamine + Orthophosphate (R02135, EC 3.1.3.100). Catalysed by ribosome biogenesis GTPase / thiamine phosphate phosphatase: ATSB10_25010.
* L-Threonine <=> 2-Oxobutanoate. L-Threonine <=> 2-Oxobutanoate + Ammonia (R00996, EC 4.3.1.19). Catalysed by threonine dehydratase: ATSB10_30970, ATSB10_31150.
* (Gal)1 (GlcNAc)2 (S)1 <=> (Gal)1 (GlcNAc)1 (S)1. G13074 + H2O <=> G01391 + N-Acetyl-D-glucosamine (R07809, EC 3.2.1.52). Catalysed by hexosaminidase: ATSB10_31420.
* (Gal)1 (GlcNAc)2 (S)2 <=> (Gal)1 (GlcNAc)1 (S)1. G13073 + H2O <=> G01391 + N-Acetyl-D-glucosamine 6-sulfate (R07810, EC 3.2.1.52). Catalysed by hexosaminidase: ATSB10_31420.
* L-Cystathionine <=> L-Cysteine. L-Cystathionine + H2O <=> L-Cysteine + Ammonia + 2-Oxobutanoate (R01001, EC 4.4.1.1). Catalysed by cystathionine gamma-lyase: ATSB10_36180.
* L-Tryptophan <=> 7-Chloro-L-tryptophan. L-Tryptophan + FADH2 + Cl- + Oxygen + H+ <=> 7-Chloro-L-tryptophan + FAD + 2 H2O (R09570, EC 1.14.19.9). Catalysed by tryptophan 7-halogenase: ATSB10_00600, ATSB10_27850, ATSB10_28850, ATSB10_34900, ATSB10_36600.
* 7,8-Dihydroneopterin 3'-triphosphate <=> 6-Pyruvoyltetrahydropterin. 7,8-Dihydroneopterin 3'-triphosphate <=> 6-Pyruvoyltetrahydropterin + Triphosphate (R04286, EC 4.2.3.12). Catalysed by 6-pyruvoyltetrahydropterin/6-carboxytetrahydropterin synthase: ATSB10_27250.
* Ammonia <=> L-Glutamine. ATP + L-Glutamate + Ammonia <=> ADP + Orthophosphate + L-Glutamine (R00253, EC 6.3.1.2). Catalysed by glutamine synthetase: ATSB10_29990.
* (2R)-3-Sulfolactate <=> 3-Sulfopyruvate. (2R)-3-Sulfolactate + NAD+ <=> 3-Sulfopyruvate + NADH + H+ (R07136, EC 1.1.1.37). Catalysed by malate dehydrogenase: ATSB10_02090.
* N-Acetylornithine <=> L-Ornithine. N-Acetylornithine + H2O <=> Acetate + L-Ornithine (R00669, EC 3.5.1.16). Catalysed by acetylornithine deacetylase: ATSB10_16340.
* L-Arginine <=> L-Ornithine + Urea. L-Arginine + H2O <=> L-Ornithine + Urea (R00551, EC 3.5.3.1). Catalysed by arginase: ATSB10_35590.
* dTDP-3,4-dioxo-2,6-dideoxy-D-glucose <=> dTDP-3-amino-2,3,6-trideoxy-4-keto-D-glucose. dTDP-3,4-dioxo-2,6-dideoxy-D-glucose + L-Glutamate <=> dTDP-3-amino-2,3,6-trideoxy-4-keto-D-glucose + 2-Oxoglutarate (R06631, EC 2.6.1.-). Catalysed by dTDP-3-amino-2,3,6-trideoxy-4-keto-D-glucose/dTDP-3-amino-3,4,6-trideoxy-alpha-D-glucose/dTDP-2,6-dideoxy-D-kanosamine transaminase: ATSB10_36020.
* GTP <=> (8S)-3',8-Cyclo-7,8-dihydroguanosine 5'-triphosphate. GTP + S-Adenosyl-L-methionine + Reduced acceptor <=> (8S)-3',8-Cyclo-7,8-dihydroguanosine 5'-triphosphate + 5'-Deoxyadenosine + L-Methionine + Acceptor (R09394, EC 4.1.99.22). Catalysed by GTP 3',8-cyclase: ATSB10_10720.
* (8S)-3',8-Cyclo-7,8-dihydroguanosine 5'-triphosphate <=> Precursor Z. (8S)-3',8-Cyclo-7,8-dihydroguanosine 5'-triphosphate + H2O <=> Precursor Z + Diphosphate (R11372, EC 4.6.1.17). Catalysed by cyclic pyranopterin monophosphate synthase: ATSB10_10710.
* Adenylated molybdopterin <=> Molybdoenzyme molybdenum cofactor. Adenylated molybdopterin + Molybdate <=> Molybdoenzyme molybdenum cofactor + AMP + H2O (R09735, EC 2.10.1.1). Catalysed by molybdopterin molybdotransferase: ATSB10_10670, ATSB10_10730.
* L-Serine <=> Pyruvate. L-Serine <=> Pyruvate + Ammonia (R00220, EC 4.3.1.17, 4.3.1.19). Catalysed by L-serine dehydratase: ATSB10_36780; threonine dehydratase: ATSB10_30970, ATSB10_31150.
* 8-Amino-7-(carboxyamino)nonanoate <=> Dethiobiotin. 8-Amino-7-(carboxyamino)nonanoate + ATP <=> Dethiobiotin + ADP + Orthophosphate (R12934, EC 6.3.3.3). Catalysed by dethiobiotin synthetase: ATSB10_25370.
* CDP-4-dehydro-6-deoxy-D-glucose <=> CDP-4-dehydro-3,6-dideoxy-D-glucose. CDP-4-dehydro-3,6-dideoxy-D-glucose + NAD+ + H2O <=> CDP-4-dehydro-6-deoxy-D-glucose + NADH + H+ (R03391, EC 1.17.1.1). Catalysed by CDP-4-dehydro-6-deoxyglucose reductase, E3: ATSB10_33550.
* CDP-4-dehydro-6-deoxy-D-glucose <=> CDP-4-dehydro-3,6-dideoxy-D-glucose. CDP-4-dehydro-3,6-dideoxy-D-glucose + NADP+ + H2O <=> CDP-4-dehydro-6-deoxy-D-glucose + NADPH + H+ (R03392, EC 1.17.1.1). Catalysed by CDP-4-dehydro-6-deoxyglucose reductase, E3: ATSB10_33550.
* L-Histidine <=> Hercynine. L-Histidine + 3 S-Adenosyl-L-methionine + H+ <=> Hercynine + 3 S-Adenosyl-L-homocysteine (R01169, EC 2.1.1.44). Catalysed by L-histidine Nalpha-methyltransferase: ATSB10_01290.
* Decaprenol phosphate + UDP-N-acetyl-D-glucosamine <=> GlcNAc-pyrophosphoryldecaprenol. UDP-N-acetyl-D-glucosamine + Decaprenol phosphate <=> UMP + GlcNAc-pyrophosphoryldecaprenol (R12075, EC 2.7.8.35). Catalysed by UDP-GlcNAc:undecaprenyl-phosphate/decaprenyl-phosphate GlcNAc-1-phosphate transferase: ATSB10_23540.
* 1D-myo-Inositol 3-phosphate <=> myo-Inositol. 1D-myo-Inositol 3-phosphate + H2O <=> myo-Inositol + Orthophosphate (R01187, EC 3.1.3.25). Catalysed by myo-inositol-1(or 4)-monophosphatase: ATSB10_00050.
* L-Arginine <=> Agmatine. L-Arginine <=> Agmatine + CO2 (R00566, EC 4.1.1.19). Catalysed by arginine decarboxylase: ATSB10_30580.
* gamma-L-Glutamylputrescine <=> gamma-Glutamyl-gamma-aminobutyraldehyde. gamma-L-Glutamylputrescine + H2O + Oxygen <=> gamma-Glutamyl-gamma-aminobutyraldehyde + Ammonia + Hydrogen peroxide (R07415, EC 1.4.3.-). Catalysed by gamma-glutamylputrescine oxidase: ATSB10_11150.
* (S)-Malate <=> Pyruvate + CO2. (S)-Malate + NADP+ <=> Pyruvate + CO2 + NADPH + H+ (R00216, EC 1.1.1.40). Catalysed by malate dehydrogenase (oxaloacetate-decarboxylating)(NADP+): ATSB10_24980.
* D-Galactose <=> alpha-D-Galactose (R10619, EC 5.1.3.3). Catalysed by aldose 1-epimerase: ATSB10_27750, ATSB10_30960.
* sn-Glycerol 3-phosphate <=> 1-Acyl-sn-glycerol 3-phosphate. sn-Glycerol 3-phosphate + Acyl-CoA <=> 1-Acyl-sn-glycerol 3-phosphate + CoA (R00851, EC 2.3.1.15). Catalysed by glycerol-3-phosphate O-acyltransferase: ATSB10_26370.
* dTDP-3-oxo-4,6-dideoxy-D-glucose <=> dTDP-3-amino-3,4,6-trideoxy-D-glucose. dTDP-3-oxo-4,6-dideoxy-D-glucose + L-Glutamate <=> dTDP-3-amino-3,4,6-trideoxy-D-glucose + 2-Oxoglutarate (R06426, EC 2.6.1.106). Catalysed by dTDP-3-amino-2,3,6-trideoxy-4-keto-D-glucose/dTDP-3-amino-3,4,6-trideoxy-alpha-D-glucose/dTDP-2,6-dideoxy-D-kanosamine transaminase: ATSB10_36020.
* dTDP-3-oxo-2,6-dideoxy-D-glucose <=> dTDP-2,6-dideoxy-D-kanosamine (R08928). Catalysed by dTDP-3-amino-2,3,6-trideoxy-4-keto-D-glucose/dTDP-3-amino-3,4,6-trideoxy-alpha-D-glucose/dTDP-2,6-dideoxy-D-kanosamine transaminase: ATSB10_36020.
* (S)-1-Pyrroline-5-carboxylate <=> L-Proline. L-Proline + NAD+ <=> (S)-1-Pyrroline-5-carboxylate + NADH + H+ (R01248, EC 1.5.1.2). Catalysed by pyrroline-5-carboxylate reductase: ATSB10_21790.
* 4-Amino-5-hydroxymethyl-2-methylpyrimidine diphosphate + 4-Methyl-5-(2-phosphooxyethyl)thiazole <=> Thiamin monophosphate. 4-Amino-5-hydroxymethyl-2-methylpyrimidine diphosphate + 4-Methyl-5-(2-phosphooxyethyl)thiazole <=> Diphosphate + Thiamin monophosphate (R03223, EC 2.5.1.3). Catalysed by thiamine-phosphate pyrophosphorylase: ATSB10_34270.
* 3-(Methylthio)propanoyl-CoA <=> 3-(Methylthio)acryloyl-CoA. 3-(Methylthio)propanoyl-CoA + Acceptor <=> 3-(Methylthio)acryloyl-CoA + Reduced acceptor (R11130, EC 1.3.99.41). Catalysed by 3-(methylsulfanyl)propanoyl-CoA dehydrogenase: ATSB10_37900.
* Prephenate <=> L-Arogenate. Oxaloacetate + L-Arogenate <=> L-Aspartate + Prephenate (R01731, EC 2.6.1.57). Catalysed by aromatic-amino-acid transaminase: ATSB10_26560.
* L-Ornithine <=> D-Ornithine (R00672, EC 5.1.1.10). Catalysed by amino-acid racemase: ATSB10_35000.
* L-Arogenate <=> L-Phenylalanine. L-Arogenate <=> L-Phenylalanine + H2O + CO2 (R00691, EC 4.2.1.51). Catalysed by chorismate mutase / prephenate dehydratase: ATSB10_06620.
* UDP-glucuronate <=> UDP-D-xylose. UDP-glucuronate <=> UDP-D-xylose + CO2 (R01384, EC 4.1.1.35). Catalysed by UDP-glucuronate decarboxylase: ATSB10_27470.
* O-Acetyl-L-serine + Hydrogen sulfide <=> L-Cysteine. O-Acetyl-L-serine + Hydrogen sulfide <=> L-Cysteine + Acetate (R00897, EC 2.5.1.47). Catalysed by cysteine synthase: ATSB10_06170.
* Methanol <=> Formaldehyde. Methanol + 2 Ferricytochrome cL <=> Formaldehyde + 2 Ferrocytochrome cL + 2 H+ (R01146, EC 1.1.2.10). Catalysed by lanthanide-dependent methanol dehydrogenase: ATSB10_32660.
* D-Glucose 1-phosphate <=> D-Glucose 6-phosphate (R08639, EC 5.4.2.2). Catalysed by phosphoglucomutase: ATSB10_00710; phosphomannomutase / phosphoglucomutase: ATSB10_30710, ATSB10_36130.
* Thiosulfate <=> Tetrathionate. 2 Thiosulfate + 2 Ferricytochrome c <=> Tetrathionate + 2 Ferrocytochrome c (R00029, EC 1.8.2.2). Catalysed by thiosulfate dehydrogenase: ATSB10_01860.
* Hexadecanoic acid <=> Palmitoyl-CoA. ATP + Hexadecanoic acid + CoA <=> AMP + Palmitoyl-CoA + Diphosphate (R01280, EC 6.2.1.3). Catalysed by long-chain-fatty-acid---CoA ligase: ATSB10_06470.
* Ubiquinone + NADH + H+ => Ubiquinol + NAD+. Ubiquinone + NADH + H+ + 4 H+ <=> Ubiquinol + NAD+ + 4 H+ (R11945, EC 7.1.1.2). Catalysed by NADH-quinone oxidoreductase subunit A: ATSB10_05730; NADH-quinone oxidoreductase subunit B: ATSB10_05740; NADH-quinone oxidoreductase subunit C: ATSB10_05750; NADH-quinone oxidoreductase subunit D: ATSB10_05760; NADH-quinone oxidoreductase subunit E: ATSB10_05770; NADH-quinone oxidoreductase subunit F: ATSB10_05780; NADH-quinone oxidoreductase subunit G: ATSB10_05790; NADH-quinone oxidoreductase subunit H: ATSB10_05800; NADH-quinone oxidoreductase subunit I: ATSB10_05810; NADH-quinone oxidoreductase subunit J: ATSB10_05820; NADH-quinone oxidoreductase subunit K: ATSB10_05830; NADH-quinone oxidoreductase subunit L: ATSB10_05840; NADH-quinone oxidoreductase subunit M: ATSB10_05850; NADH-quinone oxidoreductase subunit N: ATSB10_05860.
* D-Ribose 5-phosphate <=> 5-Phospho-alpha-D-ribose 1-diphosphate. ATP + D-Ribose 5-phosphate <=> AMP + 5-Phospho-alpha-D-ribose 1-diphosphate (R01049, EC 2.7.6.1). Catalysed by ribose-phosphate pyrophosphokinase: ATSB10_19550.
* 2-Oxoadipate <=> Glutaryl-CoA. 2-Oxoadipate + CoA + NAD+ <=> Glutaryl-CoA + CO2 + NADH + H+ (R01933, EC 1.2.1.-). Catalysed by dihydrolipoyl dehydrogenase: ATSB10_06070, ATSB10_24740; 2-oxoglutarate dehydrogenase E2 component (dihydrolipoamide succinyltransferase): ATSB10_06080.
* Malonyl-[acyl-carrier protein] + Hexadecanoyl-[acp] <=> 3-Oxostearoyl-[acp]. Hexadecanoyl-[acp] + Malonyl-[acyl-carrier protein] <=> 3-Oxostearoyl-[acp] + Acyl-carrier protein + CO2 (R07762, EC 2.3.1.179, 2.3.1.41). Catalysed by 3-oxoacyl-[acyl-carrier-protein] synthase I: ATSB10_15260, ATSB10_15350, ATSB10_27030, ATSB10_27990; 3-oxoacyl-[acyl-carrier-protein] synthase II: ATSB10_05650, ATSB10_15250.
* 3-Oxostearoyl-[acp] <=> (3R)-3-Hydroxyoctadecanoyl-[acyl-carrier protein]. 3-Oxostearoyl-[acp] + NADPH + H+ <=> (3R)-3-Hydroxyoctadecanoyl-[acyl-carrier protein] + NADP+ (R07763, EC 1.1.1.100). Catalysed by 3-oxoacyl-[acyl-carrier protein] reductase: ATSB10_04400, ATSB10_05620, ATSB10_15370, ATSB10_16760, ATSB10_30670.
* (3R)-3-Hydroxyoctadecanoyl-[acyl-carrier protein] <=> (2E)-Octadecenoyl-[acp]. (3R)-3-Hydroxyoctadecanoyl-[acyl-carrier protein] <=> (2E)-Octadecenoyl-[acp] + H2O (R07764, EC 2.3.1.-, 4.2.1.-). Catalysed by 3-hydroxyacyl-[acyl-carrier-protein] dehydratase: ATSB10_15310, ATSB10_18770, ATSB10_27090.
* (2E)-Octadecenoyl-[acp] <=> Octadecanoyl-[acyl-carrier protein]. (2E)-Octadecenoyl-[acp] + NADH + H+ <=> Octadecanoyl-[acyl-carrier protein] + NAD+ (R07765, EC 1.3.1.9). Catalysed by enoyl-[acyl-carrier protein] reductase I: ATSB10_09510.
* Retinol <=> Retinal. Retinol + NAD+ <=> Retinal + NADH + H+ (R02124, EC 1.1.1.1). Catalysed by S-(hydroxymethyl)glutathione dehydrogenase / alcohol dehydrogenase: ATSB10_32690; alcohol dehydrogenase, propanol-preferring: ATSB10_10310.
* CoA <=> Acyl-carrier protein. CoA + Apo-[acyl-carrier protein] <=> Adenosine 3',5'-bisphosphate + Acyl-carrier protein (R01625, EC 2.7.8.-). Catalysed by 4'-phosphopantetheinyl transferase: ATSB10_29400, ATSB10_35260.
* Acyl-carrier protein <=> Pantetheine 4'-phosphate. Acyl-carrier protein + H2O <=> Pantetheine 4'-phosphate + Apo-[acyl-carrier protein] (R01623, EC 3.1.4.14). Catalysed by acyl carrier protein phosphodiesterase: ATSB10_32320.
* Pantetheine 4'-phosphate <=> Dephospho-CoA. Dephospho-CoA + H2O <=> Pantetheine 4'-phosphate + AMP (R03036, EC 3.6.1.9). Catalysed by nucleoside triphosphate diphosphatase: ATSB10_21550.
* Acetoacetyl-CoA <=> Acetoacetate. Succinyl-CoA + Acetoacetate <=> Succinate + Acetoacetyl-CoA (R00410, EC 2.8.3.5). Catalysed by 3-oxoacid CoA-transferase: ATSB10_21450.
* (S)-3-Hydroxybutanoyl-CoA <=> (R)-3-Hydroxybutanoyl-CoA (R03276, EC 5.1.2.3). Catalysed by 3-hydroxyacyl-CoA dehydrogenase / enoyl-CoA hydratase / 3-hydroxybutyryl-CoA epimerase: ATSB10_08280.
* (R)-3-Hydroxybutanoyl-CoA <=> Poly-beta-hydroxybutyrate. n (R)-3-Hydroxybutanoyl-CoA <=> Poly-beta-hydroxybutyrate + n CoA (R04254, EC 2.3.1.304). Catalysed by poly[(R)-3-hydroxyalkanoate] polymerase subunit PhaC: ATSB10_05960, ATSB10_09520; poly[(R)-3-hydroxyalkanoate] polymerase subunit PhaE: ATSB10_05950.
* Poly-beta-hydroxybutyrate <=> (R)-3-((R)-3-Hydroxybutanoyloxy)butanoate. Poly-beta-hydroxybutyrate + H2O <=> Poly[(R)-3-hydroxybutanoate]x + (R)-3-((R)-3-Hydroxybutanoyloxy)butanoate (R05118, EC 3.1.1.75). Catalysed by poly(3-hydroxybutyrate) depolymerase: ATSB10_37070.
* (R)-3-((R)-3-Hydroxybutanoyloxy)butanoate <=> (R)-3-Hydroxybutanoate. (R)-3-((R)-3-Hydroxybutanoyloxy)butanoate + H2O <=> 2 (R)-3-Hydroxybutanoate (R00048, EC 3.1.1.22). Catalysed by hydroxybutyrate-dimer hydrolase: ATSB10_02030.
* Crotonoyl-CoA <=> Butanoyl-CoA. Butanoyl-CoA + NAD+ <=> Crotonoyl-CoA + NADH + H+ (R01171, EC 1.3.1.44). Catalysed by enoyl-[acyl-carrier protein] reductase / trans-2-enoyl-CoA reductase (NAD+): ATSB10_19020.
* 3-Oxopropanoate <=> beta-Alanine. beta-Alanine + 2-Oxoglutarate <=> 3-Oxopropanoate + L-Glutamate (R00908, EC 2.6.1.19, 2.6.1.55). Catalysed by 4-aminobutyrate aminotransferase: ATSB10_15530; 4-aminobutyrate aminotransferase / (S)-3-amino-2-methylpropionate transaminase / 5-aminovalerate transaminase: ATSB10_02720, ATSB10_17560; taurine---2-oxoglutarate transaminase: ATSB10_15490.
* Propanoyl-CoA <=> Propanoyl phosphate. Propanoyl-CoA + Orthophosphate <=> Propanoyl phosphate + CoA (R00921, EC 2.3.1.8). Catalysed by phosphate acetyltransferase: ATSB10_09480.
* Propanoyl-CoA <=> 2-Methylacetoacetyl-CoA. Propanoyl-CoA + Acetyl-CoA <=> CoA + 2-Methylacetoacetyl-CoA (R00927, EC 2.3.1.16). Catalysed by acetyl-CoA acyltransferase: ATSB10_10920.
* Propanoyl-CoA <=> Enzyme N6-(S-propyldihydrolipoyl)lysine. Propanoyl-CoA + Enzyme N6-(dihydrolipoyl)lysine <=> CoA + Enzyme N6-(S-propyldihydrolipoyl)lysine (R10998, EC 2.3.1.168). Catalysed by 2-oxoisovalerate dehydrogenase E2 component (dihydrolipoyl transacylase): ATSB10_35660.
* L-Glutamate <=> L-Glutamine. L-Glutamine + H2O <=> L-Glutamate + Ammonia (R00256, EC 3.5.1.2, 6.3.5.5). Catalysed by glutaminase: ATSB10_37060; carbamoyl-phosphate synthase large subunit: ATSB10_11290; carbamoyl-phosphate synthase small subunit: ATSB10_11300.
* 2-Oxoglutaramate <=> 2-Oxoglutarate. 2-Oxoglutaramate + H2O <=> 2-Oxoglutarate + Ammonia (R00269, EC 3.5.1.3). Catalysed by omega-amidase: ATSB10_06400.
* 2-Oxoglutarate <=> L-Glutamate. 2 L-Glutamate + NADP+ <=> L-Glutamine + 2-Oxoglutarate + NADPH + H+ (R00114, EC 1.4.1.13). Catalysed by glutamate synthase (NADPH) large chain: ATSB10_33210; glutamate synthase (NADPH) small chain: ATSB10_33220.
* L-Glutamate <=> (S)-1-Pyrroline-5-carboxylate. (S)-1-Pyrroline-5-carboxylate + NAD+ + 2 H2O <=> L-Glutamate + NADH + H+ (R00707, EC 1.2.1.88). Catalysed by 1-pyrroline-5-carboxylate dehydrogenase: ATSB10_15500; RHH-type transcriptional regulator, proline utilization regulon repressor / proline dehydrogenase / delta 1-pyrroline-5-carboxylate dehydrogenase: ATSB10_25870.
* 2-Oxoglutarate <=> L-Glutamate. L-Glutamate + NAD+ + H2O <=> 2-Oxoglutarate + Ammonia + NADH + H+ (R00243, EC 1.4.1.2). Catalysed by glutamate dehydrogenase: ATSB10_11500.
* Glyoxylate <=> Glycolate. Glycolate + NADP+ <=> Glyoxylate + NADPH + H+ (R00465, EC 1.1.1.79). Catalysed by glyoxylate/hydroxypyruvate/2-ketogluconate reductase: ATSB10_03320.
* (4R)-4-Hydroxy-2-oxoglutarate <=> L-erythro-4-Hydroxyglutamate. L-erythro-4-Hydroxyglutamate + 2-Oxoglutarate <=> (4R)-4-Hydroxy-2-oxoglutarate + L-Glutamate (R05052, EC 2.6.1.1). Catalysed by aspartate aminotransferase: ATSB10_02080.
* L-erythro-4-Hydroxyglutamate <=> L-1-Pyrroline-3-hydroxy-5-carboxylate. L-1-Pyrroline-3-hydroxy-5-carboxylate + NAD+ + 2 H2O <=> L-erythro-4-Hydroxyglutamate + NADH + H+ (R04444, EC 1.2.1.88). Catalysed by 1-pyrroline-5-carboxylate dehydrogenase: ATSB10_15500; RHH-type transcriptional regulator, proline utilization regulon repressor / proline dehydrogenase / delta 1-pyrroline-5-carboxylate dehydrogenase: ATSB10_25870.
* L-erythro-4-Hydroxyglutamate <=> L-1-Pyrroline-3-hydroxy-5-carboxylate. L-1-Pyrroline-3-hydroxy-5-carboxylate + NADP+ + 2 H2O <=> L-erythro-4-Hydroxyglutamate + NADPH + H+ (R04445, EC 1.2.1.88). Catalysed by 1-pyrroline-5-carboxylate dehydrogenase: ATSB10_15500; RHH-type transcriptional regulator, proline utilization regulon repressor / proline dehydrogenase / delta 1-pyrroline-5-carboxylate dehydrogenase: ATSB10_25870.
* L-erythro-4-Hydroxyglutamate <=> L-4-Hydroxyglutamate semialdehyde. L-erythro-4-Hydroxyglutamate + NADH + H+ <=> L-4-Hydroxyglutamate semialdehyde + NAD+ + H2O (R05051, EC 1.2.1.88). Catalysed by 1-pyrroline-5-carboxylate dehydrogenase: ATSB10_15500; RHH-type transcriptional regulator, proline utilization regulon repressor / proline dehydrogenase / delta 1-pyrroline-5-carboxylate dehydrogenase: ATSB10_25870.
* Glycine <=> L-2-Amino-3-oxobutanoic acid. Acetyl-CoA + Glycine <=> CoA + L-2-Amino-3-oxobutanoic acid (R00371, EC 2.3.1.29). Catalysed by glycine C-acetyltransferase: ATSB10_02410.
* Glycine <=> L-Threonine. L-Threonine <=> Glycine + Acetaldehyde (R00751, EC 4.1.2.48). Catalysed by threonine aldolase: ATSB10_37030.
* L-Threonine <=> L-2-Amino-3-oxobutanoic acid. L-Threonine + NAD+ <=> L-2-Amino-3-oxobutanoic acid + NADH + H+ (R01465, EC 1.1.1.103). Catalysed by threonine 3-dehydrogenase: ATSB10_02430.
* Acetate <=> Acetyl adenylate. ATP + Acetate <=> Diphosphate + Acetyl adenylate (R00316, EC 6.2.1.1). Catalysed by acetyl-CoA synthetase: ATSB10_29430.
* Acetyl adenylate <=> Acetyl-CoA. Acetyl adenylate + CoA <=> AMP + Acetyl-CoA (R00236, EC 6.2.1.1). Catalysed by acetyl-CoA synthetase: ATSB10_29430.
* Acetaldehyde <=> Acetate. Acetaldehyde + NADP+ + H2O <=> Acetate + NADPH + H+ (R00711, EC 1.2.1.-). Catalysed by aldehyde dehydrogenase: ATSB10_32230.
* Acetyl phosphate <=> Acetate. Acetyl phosphate + H2O <=> Acetate + Orthophosphate (R00317, EC 3.6.1.7). Catalysed by acylphosphatase: ATSB10_19620.
* Pyruvate <=> Acetyl-CoA. Pyruvate + CoA + NAD+ <=> Acetyl-CoA + CO2 + NADH + H+ (R00209, EC 1.2.1.104). Catalysed by pyruvate dehydrogenase E1 component: ATSB10_24970; dihydrolipoyl dehydrogenase: ATSB10_06070, ATSB10_24740; pyruvate dehydrogenase E2 component (dihydrolipoyllysine-residue acetyltransferase): ATSB10_24760.
* Pyruvate <=> L-Cysteine. L-Cysteine + H2O <=> Hydrogen sulfide + Pyruvate + Ammonia (R00782, EC 4.4.1.1, 4.4.1.28). Catalysed by cystathionine gamma-lyase: ATSB10_36180; L-cysteine desulfidase: ATSB10_28030.
* L-Cystine <=> Thiocysteine. L-Cystine + H2O <=> Pyruvate + Ammonia + Thiocysteine (R02408, EC 4.4.1.1). Catalysed by cystathionine gamma-lyase: ATSB10_36180.
* L-Cysteate <=> 3-Sulfopyruvate. L-Cysteate + 2-Oxoglutarate <=> 3-Sulfopyruvate + L-Glutamate (R02433, EC 2.6.1.1). Catalysed by aspartate aminotransferase: ATSB10_02080.
* D-Alanine <=> D-Alanyl-D-alanine. ATP + 2 D-Alanine <=> ADP + Orthophosphate + D-Alanyl-D-alanine (R01150, EC 6.3.2.4). Catalysed by D-alanine-D-alanine ligase: ATSB10_22920.
* Pyruvate <=> Mercaptopyruvate. Mercaptopyruvate + Thioredoxin <=> Hydrogen sulfide + Pyruvate + Thioredoxin disulfide (R03105, EC 2.8.1.2). Catalysed by thiosulfate/3-mercaptopyruvate sulfurtransferase: ATSB10_12220.
* L-Cysteine <=> D-Cysteine (R00903, EC 5.1.1.10). Catalysed by amino-acid racemase: ATSB10_35000.
* Pyruvate <=> Acetate. Pyruvate + Ubiquinone + H2O <=> Acetate + Ubiquinol + CO2 (R03145, EC 1.2.5.1). Catalysed by pyruvate dehydrogenase (quinone): ATSB10_29220.
* 3-Sulfinylpyruvate <=> 3-Sulfino-L-alanine. 3-Sulfino-L-alanine + 2-Oxoglutarate <=> 3-Sulfinylpyruvate + L-Glutamate (R02619, EC 2.6.1.1). Catalysed by aspartate aminotransferase: ATSB10_02080.
* Taurine <=> Sulfoacetaldehyde. Taurine + 2-Oxoglutarate <=> Sulfoacetaldehyde + L-Glutamate (R01684, EC 2.6.1.55). Catalysed by taurine---2-oxoglutarate transaminase: ATSB10_15490.
* Mercaptopyruvate <=> L-Cysteine. L-Cysteine + 2-Oxoglutarate <=> Mercaptopyruvate + Glutamate (R00896, EC 2.6.1.1). Catalysed by aspartate aminotransferase: ATSB10_02080.
* Phosphoenolpyruvate <=> Pyruvate. Nucleoside triphosphate + Pyruvate <=> NDP + Phosphoenolpyruvate (R02320, EC 2.7.1.40). Catalysed by pyruvate kinase: ATSB10_35820.
* 2-Oxoglutarate <=> Succinyl-CoA. 2-Oxoglutarate + CoA + NAD+ <=> Succinyl-CoA + CO2 + NADH + H+ (R08549, EC 1.2.1.105). Catalysed by 2-oxoglutarate dehydrogenase E1 component: ATSB10_06090; dihydrolipoyl dehydrogenase: ATSB10_06070, ATSB10_24740; 2-oxoglutarate dehydrogenase E2 component (dihydrolipoamide succinyltransferase): ATSB10_06080.
* D-Glutamate <=> D-Glutamine. D-Glutamine + H2O <=> D-Glutamate + Ammonia (R01579, EC 3.5.1.2). Catalysed by glutaminase: ATSB10_37060.
* L-Glutamine <=> D-Glutamine (R00579, EC 5.1.1.10). Catalysed by amino-acid racemase: ATSB10_35000.
* 5'-Methylthioadenosine <=> 5'-S-Methyl-5'-thioinosine. 5'-Methylthioadenosine + H2O <=> 5'-S-Methyl-5'-thioinosine + Ammonia (R09660, EC 3.5.4.31). Catalysed by 5-methylthioadenosine/S-adenosylhomocysteine deaminase: ATSB10_16550.
* 5'-S-Methyl-5'-thioinosine <=> S-Methyl-5-thio-D-ribose 1-phosphate. 5'-S-Methyl-5'-thioinosine + Orthophosphate <=> Hypoxanthine + S-Methyl-5-thio-D-ribose 1-phosphate (R09668, EC 2.4.2.44). Catalysed by 5'-methylthioinosine phosphorylase: ATSB10_08500.
* 2-Methylpropanoyl-CoA <=> 2-Methylprop-2-enoyl-CoA. 2-Methylpropanoyl-CoA + Acceptor <=> 2-Methylprop-2-enoyl-CoA + Reduced acceptor (R02661, EC 1.3.8.7). Catalysed by acyl-CoA dehydrogenase: ATSB10_13660.
* 2-Methylprop-2-enoyl-CoA <=> (S)-3-Hydroxyisobutyryl-CoA. 2-Methylprop-2-enoyl-CoA + H2O <=> (S)-3-Hydroxyisobutyryl-CoA (R04224, EC 4.2.1.17). Catalysed by 3-hydroxyacyl-CoA dehydrogenase / enoyl-CoA hydratase / 3-hydroxybutyryl-CoA epimerase: ATSB10_08280.
* (S)-3-Hydroxyisobutyrate <=> (S)-Methylmalonate semialdehyde. (S)-3-Hydroxyisobutyrate + NAD+ <=> (S)-Methylmalonate semialdehyde + NADH + H+ (R05066, EC 1.1.1.31). Catalysed by 3-hydroxyisobutyrate dehydrogenase: ATSB10_28230.
* (S)-Methylmalonate semialdehyde <=> L-3-Aminoisobutanoate. L-3-Aminoisobutanoate + 2-Oxoglutarate <=> (S)-Methylmalonate semialdehyde + L-Glutamate (R04188, EC 2.6.1.22). Catalysed by 4-aminobutyrate aminotransferase / (S)-3-amino-2-methylpropionate transaminase / 5-aminovalerate transaminase: ATSB10_02720, ATSB10_17560.
* 2-Methylpropanoyl-CoA <=> [Dihydrolipoyllysine-residue (2-methylpropanoyl)transferase] S-(2-methylpropanoyl)dihydrolipoyllysine. 2-Methylpropanoyl-CoA + Enzyme N6-(dihydrolipoyl)lysine <=> CoA + [Dihydrolipoyllysine-residue (2-methylpropanoyl)transferase] S-(2-methylpropanoyl)dihydrolipoyllysine (R02662, EC 2.3.1.168). Catalysed by 2-oxoisovalerate dehydrogenase E2 component (dihydrolipoyl transacylase): ATSB10_35660.
* (9Z,12Z,15Z)-Octadecatrienoic acid <=> Phosphatidylcholine. Phosphatidylcholine + H2O <=> 1-Acyl-sn-glycero-3-phosphocholine + (9Z,12Z,15Z)-Octadecatrienoic acid (R07859, EC 3.1.1.4). Catalysed by phospholipase A1/A2: ATSB10_13040.
* (9Z,12Z,15Z)-Octadecatrienoic acid <=> Phosphatidylcholine. Phosphatidylcholine + H2O <=> 2-Acyl-sn-glycero-3-phosphocholine + (9Z,12Z,15Z)-Octadecatrienoic acid (R07860, EC 3.1.1.32). Catalysed by phospholipase A1/A2: ATSB10_13040.
* Phenylpyruvate <=> 2-Hydroxyphenylacetate. Phenylpyruvate + Oxygen <=> 2-Hydroxyphenylacetate + CO2 (R01372, EC 1.13.11.27). Catalysed by 4-hydroxyphenylpyruvate dioxygenase: ATSB10_35730.
* 2-Phenylacetamide <=> Phenylacetic acid. 2-Phenylacetamide + H2O <=> Phenylacetic acid + Ammonia (R02540, EC 3.5.1.4). Catalysed by amidase: ATSB10_14100.
* 3-Fumarylpyruvate <=> Fumarate + Pyruvate. 3-Fumarylpyruvate + H2O <=> Fumarate + Pyruvate (R01085, EC 3.7.1.20). Catalysed by fumarylpyruvate hydrolase: ATSB10_23800.
* L-Phenylalanine <=> 2-Phenylacetamide. L-Phenylalanine + Oxygen <=> 2-Phenylacetamide + CO2 (R00698, EC 1.11.1.21). Catalysed by catalase-peroxidase: ATSB10_12680.
* L-Phenylalanine <=> L-Tyrosine. Tetrahydrobiopterin + L-Phenylalanine + Oxygen <=> Dihydrobiopterin + L-Tyrosine + H2O (R01795, EC 1.14.16.1). Catalysed by phenylalanine-4-hydroxylase: ATSB10_29710.
* Mandelonitrile <=> Prunasin. Prunasin + H2O <=> Mandelonitrile + D-Glucose (R02558, EC 3.2.1.21). Catalysed by beta-glucosidase: ATSB10_09950, ATSB10_14000, ATSB10_14740, ATSB10_27870, ATSB10_28150; beta-glucosidase: ATSB10_26060.
* Prunasin <=> Amygdalin. Prunasin + D-Glucose <=> Amygdalin + H2O (R02985, EC 3.2.1.21). Catalysed by beta-glucosidase: ATSB10_09950, ATSB10_14000, ATSB10_14740, ATSB10_27870, ATSB10_28150; beta-glucosidase: ATSB10_26060.
* Quercetin <=> Isoquercitrin. Isoquercitrin + H2O <=> Quercetin + beta-D-Glucose (R13065, EC 3.2.1.21). Catalysed by beta-glucosidase: ATSB10_09950, ATSB10_14000, ATSB10_14740, ATSB10_27870, ATSB10_28150; beta-glucosidase: ATSB10_26060.
* 4-Coumaryl alcohol <=> p-Hydroxyphenyl lignin (R04007, EC 1.11.1.21). Catalysed by catalase-peroxidase: ATSB10_12680.
* Coniferyl alcohol <=> Guaiacyl lignin (R02596, EC 1.11.1.21). Catalysed by catalase-peroxidase: ATSB10_12680.
* Sinapyl alcohol <=> Syringyl lignin (R03919, EC 1.11.1.21). Catalysed by catalase-peroxidase: ATSB10_12680.
* Itaconate <=> Itaconyl-CoA. ATP + Itaconate + CoA <=> ADP + Orthophosphate + Itaconyl-CoA (R02404, EC 6.2.1.5). Catalysed by succinyl-CoA synthetase alpha subunit: ATSB10_22390; succinyl-CoA synthetase beta subunit: ATSB10_22400.
* D-Fructose 6-phosphate <=> D-Fructose 1,6-bisphosphate. Diphosphate + D-Fructose 6-phosphate <=> Orthophosphate + D-Fructose 1,6-bisphosphate (R00764, EC 2.7.1.90). Catalysed by ATP-dependent phosphofructokinase / diphosphate-dependent phosphofructokinase: ATSB10_34140.
* GTP <=> GMP. GTP + H2O <=> GMP + Diphosphate (R00426, EC 3.6.1.9). Catalysed by nucleoside triphosphate diphosphatase: ATSB10_21550.
* GTP <=> Guanosine 3'-diphosphate 5'-triphosphate. ATP + GTP <=> AMP + Guanosine 3'-diphosphate 5'-triphosphate (R00429, EC 2.7.6.5). Catalysed by GTP pyrophosphokinase: ATSB10_38320; GTP diphosphokinase / guanosine-3',5'-bis(diphosphate) 3'-diphosphatase: ATSB10_24040.
* Guanosine 3'-diphosphate 5'-triphosphate <=> Guanosine 3',5'-bis(diphosphate). Guanosine 3'-diphosphate 5'-triphosphate + H2O <=> Guanosine 3',5'-bis(diphosphate) + Orthophosphate (R03409, EC 3.6.1.11, 3.6.1.40). Catalysed by exopolyphosphatase / guanosine-5'-triphosphate,3'-diphosphate pyrophosphatase: ATSB10_12580.
* Guanosine 3',5'-bis(diphosphate) <=> GDP. Guanosine 3',5'-bis(diphosphate) + H2O <=> GDP + Diphosphate (R00336, EC 3.1.7.2). Catalysed by GTP diphosphokinase / guanosine-3',5'-bis(diphosphate) 3'-diphosphatase: ATSB10_24040.
* GDP <=> GTP. GTP + Pyruvate <=> GDP + Phosphoenolpyruvate (R00430, EC 2.7.1.40). Catalysed by pyruvate kinase: ATSB10_35820.
* Guanine <=> GMP. GMP + Diphosphate <=> Guanine + 5-Phospho-alpha-D-ribose 1-diphosphate (R01229, EC 2.4.2.8). Catalysed by hypoxanthine phosphoribosyltransferase: ATSB10_08480.
* Xanthine <=> Xanthosine 5'-phosphate. Xanthosine 5'-phosphate + Diphosphate <=> Xanthine + 5-Phospho-alpha-D-ribose 1-diphosphate (R02142, EC 2.4.2.8). Catalysed by hypoxanthine phosphoribosyltransferase: ATSB10_08480.
* Xanthosine 5'-phosphate <=> Xanthosine. Xanthosine 5'-phosphate + H2O <=> Xanthosine + Orthophosphate (R02719, EC 3.1.3.5). Catalysed by 5'-nucleotidase: ATSB10_11480; 5'/3'-nucleotidase: ATSB10_07990.
* dGTP <=> dGMP. dGTP + H2O <=> dGMP + Diphosphate (R01855, EC 3.6.1.-). Catalysed by XTP/dITP diphosphohydrolase: ATSB10_24150.
* Deoxyguanosine <=> dGMP. dGMP + H2O <=> Deoxyguanosine + Orthophosphate (R01968, EC 3.1.3.5). Catalysed by 5'-nucleotidase: ATSB10_11480; 5'/3'-nucleotidase: ATSB10_07990.
* Dihydrofolate <=> Folate. Dihydrofolate + NAD+ <=> Folate + NADH + H+ (R02235, EC 1.5.1.3). Catalysed by dihydrofolate reductase: ATSB10_21280.
* Folate <=> Tetrahydrofolate. Tetrahydrofolate + 2 NAD+ <=> Folate + 2 NADH + 2 H+ (R00937, EC 1.5.1.3). Catalysed by dihydrofolate reductase: ATSB10_21280.
* Tetrahydrofolate <=> 10-Formyltetrahydrofolate. 10-Formyltetrahydrofolate + H2O <=> Formate + Tetrahydrofolate (R00944, EC 3.5.1.10). Catalysed by formyltetrahydrofolate deformylase: ATSB10_16650.
* Folinic acid <=> 5,10-Methenyltetrahydrofolate. ATP + Folinic acid + H+ <=> ADP + Orthophosphate + 5,10-Methenyltetrahydrofolate (R02301, EC 6.3.3.2). Catalysed by 5-formyltetrahydrofolate cyclo-ligase: ATSB10_24300.
* Tetrahydrofolate <=> 10-Formyltetrahydrofolate. L-Methionyl-tRNA + 10-Formyltetrahydrofolate <=> Tetrahydrofolate + N-Formylmethionyl-tRNA (R03940, EC 2.1.2.9). Catalysed by methionyl-tRNA formyltransferase: ATSB10_27410.
* Tetrahydrofolate <=> 5,10-Methenyltetrahydrofolate. 5'-Phosphoribosylglycinamide + 5,10-Methenyltetrahydrofolate + H2O <=> 5'-Phosphoribosyl-N-formylglycinamide + Tetrahydrofolate (R04326, EC 2.1.2.2). Catalysed by phosphoribosylglycinamide formyltransferase 1: ATSB10_38600.

The pathway described above: Metabolic pathways - Dyella thiooxydans
KEGG pathway dtx01100
